A KEGG organism pathway
Organism: Thermobifida fusca (Prokaryotes > Bacteria > Actinomycetota > Thermobifida) (part 6 of 7)
Genes are placed on KEGG's reference pathway by orthology. The organism may not use every step.

Further reactions
  Xanthine <=> Xanthosine 5'-phosphate. Xanthosine 5'-phosphate + Diphosphate <=> Xanthine + 5-Phospho-alpha-D-ribose 1-diphosphate (R02142, EC 2.4.2.8). Catalysed by hypoxanthine phosphoribosyltransferase: Tfu_2896.
  Xanthosine 5'-phosphate <=> Xanthosine. Xanthosine 5'-phosphate + H2O <=> Xanthosine + Orthophosphate (R02719, EC 3.1.3.5). Catalysed by 5'-nucleotidase: Tfu_1760.
  Xanthosine <=> Xanthine. Xanthosine + Orthophosphate <=> Xanthine + alpha-D-Ribose 1-phosphate (R02297, EC 2.4.2.1). Catalysed by purine-nucleoside phosphorylase: Tfu_2242.
  dGTP <=> dGMP. dGTP + H2O <=> dGMP + Diphosphate (R01855, EC 3.6.1.-). Catalysed by XTP/dITP diphosphohydrolase: Tfu_2364.
  dGTP <=> Deoxyguanosine. dGTP + H2O <=> Deoxyguanosine + Triphosphate (R01856, EC 3.1.5.1). Catalysed by dGTPase: Tfu_0865.
  Deoxyguanosine <=> dGMP. dGMP + H2O <=> Deoxyguanosine + Orthophosphate (R01968, EC 3.1.3.5). Catalysed by 5'-nucleotidase: Tfu_1760.
  Deoxyguanosine <=> Guanine. Deoxyguanosine + Orthophosphate <=> Guanine + 2-Deoxy-D-ribose 1-phosphate (R01969, EC 2.4.2.1). Catalysed by purine-nucleoside phosphorylase: Tfu_2242.
  Tetrahydrofolate <=> 10-Formyltetrahydrofolate. 10-Formyltetrahydrofolate + H2O <=> Formate + Tetrahydrofolate (R00944, EC 3.5.1.10). Catalysed by formyltetrahydrofolate deformylase: Tfu_2356.
  Folinic acid <=> 5,10-Methenyltetrahydrofolate. ATP + Folinic acid + H+ <=> ADP + Orthophosphate + 5,10-Methenyltetrahydrofolate (R02301, EC 6.3.3.2). Catalysed by 5-formyltetrahydrofolate cyclo-ligase: Tfu_0372.
  Tetrahydrofolate <=> 10-Formyltetrahydrofolate. L-Methionyl-tRNA + 10-Formyltetrahydrofolate <=> Tetrahydrofolate + N-Formylmethionyl-tRNA (R03940, EC 2.1.2.9). Catalysed by methionyl-tRNA formyltransferase: Tfu_1075.
  Tetrahydrofolate <=> 5,10-Methenyltetrahydrofolate. 5'-Phosphoribosylglycinamide + 5,10-Methenyltetrahydrofolate + H2O <=> 5'-Phosphoribosyl-N-formylglycinamide + Tetrahydrofolate (R04326, EC 2.1.2.2). Catalysed by phosphoribosylglycinamide formyltransferase 1: Tfu_2573.
  L-Methionine <=> Methanethiol. O-Acetyl-L-homoserine + Methanethiol <=> L-Methionine + Acetate (R00651, EC 2.5.1.49). Catalysed by O-acetylhomoserine (thiol)-lyase: Tfu_2823.
  Thiosulfate <=> Sulfite. Thiosulfate + Cyanide ion <=> Sulfite + Thiocyanate (R01931, EC 2.8.1.1). Catalysed by thiosulfate/3-mercaptopyruvate sulfurtransferase: Tfu_0354, Tfu_2719.
  Adenylyl sulfate <=> P1,P4-Bis(5'-adenosyl)tetraphosphate. Adenylyl sulfate + ATP <=> Sulfate + P1,P4-Bis(5'-adenosyl)tetraphosphate (R01618, EC 2.7.7.53). Catalysed by ATP adenylyltransferase: Tfu_2105.
  AMP <=> Adenosine. ATP + Adenosine <=> ADP + AMP (R00185, EC 2.7.1.20). Catalysed by adenosine kinase: Tfu_1012.
  Adenosine <=> Adenine. Adenosine + Orthophosphate <=> Adenine + alpha-D-Ribose 1-phosphate (R01561, EC 2.4.2.1). Catalysed by purine-nucleoside phosphorylase: Tfu_2242; purine-nucleoside/S-methyl-5'-thioadenosine phosphorylase / adenosine deaminase: Tfu_1114.
  AMP <=> Adenine. AMP + Diphosphate <=> Adenine + 5-Phospho-alpha-D-ribose 1-diphosphate (R00190, EC 2.4.2.7). Catalysed by adenine phosphoribosyltransferase: Tfu_2091.
  P1,P4-Bis(5'-adenosyl)tetraphosphate <=> ADP. ADP + ATP <=> Orthophosphate + P1,P4-Bis(5'-adenosyl)tetraphosphate (R00126, EC 2.7.7.53). Catalysed by ATP adenylyltransferase: Tfu_2105.
  ATP <=> 3',5'-Cyclic AMP. ATP <=> 3',5'-Cyclic AMP + Diphosphate (R00089, EC 4.6.1.1). Catalysed by adenylate cyclase: Tfu_2552.
  dATP <=> dADP. dATP + Pyruvate <=> dADP + Phosphoenolpyruvate (R01138, EC 2.7.1.40). Catalysed by pyruvate kinase: Tfu_1179.
  dADP <=> dAMP. ATP + dAMP <=> ADP + dADP (R01547, EC 2.7.4.3). Catalysed by adenylate kinase: Tfu_2625.
  dAMP <=> Deoxyadenosine. dAMP + H2O <=> Deoxyadenosine + Orthophosphate (R02088, EC 3.1.3.5). Catalysed by 5'-nucleotidase: Tfu_1760.
  Deoxyadenosine <=> Deoxyinosine. Deoxyadenosine + H2O <=> Deoxyinosine + Ammonia (R02556, EC 3.5.4.4). Catalysed by adenosine deaminase: Tfu_2563, Tfu_2662.
  Deoxyadenosine <=> Adenine. Deoxyadenosine + Orthophosphate <=> Adenine + 2-Deoxy-D-ribose 1-phosphate (R02557, EC 2.4.2.1). Catalysed by purine-nucleoside phosphorylase: Tfu_2242.
  Dimethyl sulfone <=> Methanesulfonic acid. Dimethyl sulfone + 2 Reduced FMN + 2 Oxygen <=> Methanesulfonic acid + Formaldehyde + 2 FMN + 2 H2O (R10203, EC 1.14.14.35). Catalysed by dimethylsulfone monooxygenase: Tfu_1497.
  Methanesulfonic acid <=> Sulfite. Methanesulfonic acid + Reduced FMN + Oxygen <=> FMN + Sulfite + H2O + Formaldehyde (R10206, EC 1.14.14.34, 1.14.14.5). Catalysed by FMN reductase: Tfu_1328, Tfu_1499, Tfu_1931, Tfu_2472; alkanesulfonate monooxygenase: Tfu_1500, Tfu_1502.
  Cob(I)yrinate a,c diamide <=> Adenosyl cobyrinate a,c diamide. Cob(I)yrinate a,c diamide + ATP <=> Adenosyl cobyrinate a,c diamide + Triphosphate (R05220, EC 2.5.1.17). Catalysed by cob(I)alamin adenosyltransferase: Tfu_2404; cob(I)alamin adenosyltransferase: Tfu_0312.
  1-(5'-Phosphoribosyl)-5-amino-4-imidazolecarboxamide <=> 5-Amino-4-imidazolecarboxyamide. 1-(5'-Phosphoribosyl)-5-amino-4-imidazolecarboxamide + Diphosphate <=> 5-Amino-4-imidazolecarboxyamide + 5-Phospho-alpha-D-ribose 1-diphosphate (R04378, EC 2.4.2.7). Catalysed by adenine phosphoribosyltransferase: Tfu_2091.
  Hypoxanthine <=> Deoxyinosine. Deoxyinosine + Orthophosphate <=> Hypoxanthine + 2-Deoxy-D-ribose 1-phosphate (R02748, EC 2.4.2.1). Catalysed by purine-nucleoside phosphorylase: Tfu_2242.
  IMP <=> Hypoxanthine. IMP + Diphosphate <=> Hypoxanthine + 5-Phospho-alpha-D-ribose 1-diphosphate (R01132, EC 2.4.2.8). Catalysed by hypoxanthine phosphoribosyltransferase: Tfu_2896.
  IMP <=> GMP. IMP + Ammonia + NADP+ <=> GMP + NADPH + H+ (R01134, EC 1.7.1.7). Catalysed by GMP reductase: Tfu_2440.
  Dimethylallyl diphosphate <=> tRNA containing 6-isopentenyladenosine. Dimethylallyl diphosphate + tRNA adenine <=> Diphosphate + tRNA containing 6-isopentenyladenosine (R01122, EC 2.5.1.75). Catalysed by tRNA dimethylallyltransferase: Tfu_0815.
  3-Methyl-2-oxobutanoic acid <=> [Dihydrolipoyllysine-residue (2-methylpropanoyl)transferase] S-(2-methylpropanoyl)dihydrolipoyllysine. 3-Methyl-2-oxobutanoic acid + Enzyme N6-(lipoyl)lysine <=> [Dihydrolipoyllysine-residue (2-methylpropanoyl)transferase] S-(2-methylpropanoyl)dihydrolipoyllysine + CO2 (R01701, EC 1.2.4.4). Catalysed by 2-oxoisovalerate dehydrogenase E1 component subunit alpha: Tfu_0180; 2-oxoisovalerate dehydrogenase E1 component subunit beta: Tfu_0181.
  2-Oxobutanoate <=> 2-(alpha-Hydroxypropyl)thiamine diphosphate. 2-Oxobutanoate + Thiamin diphosphate <=> 2-(alpha-Hydroxypropyl)thiamine diphosphate + CO2 (R10996, EC 1.2.4.4). Catalysed by 2-oxoisovalerate dehydrogenase E1 component subunit alpha: Tfu_0180; 2-oxoisovalerate dehydrogenase E1 component subunit beta: Tfu_0181.
  2-(alpha-Hydroxypropyl)thiamine diphosphate <=> Enzyme N6-(S-propyldihydrolipoyl)lysine. 2-(alpha-Hydroxypropyl)thiamine diphosphate + Enzyme N6-(lipoyl)lysine <=> Enzyme N6-(S-propyldihydrolipoyl)lysine + Thiamin diphosphate (R10997, EC 1.2.4.4). Catalysed by 2-oxoisovalerate dehydrogenase E1 component subunit alpha: Tfu_0180; 2-oxoisovalerate dehydrogenase E1 component subunit beta: Tfu_0181.
  (S)-3-Methyl-2-oxopentanoic acid <=> [Dihydrolipoyllysine-residue (2-methylpropanoyl)transferase] S-(2-methylbutanoyl)dihydrolipoyllysine. (S)-3-Methyl-2-oxopentanoic acid + Enzyme N6-(lipoyl)lysine <=> [Dihydrolipoyllysine-residue (2-methylpropanoyl)transferase] S-(2-methylbutanoyl)dihydrolipoyllysine + CO2 (R04225, EC 1.2.4.4). Catalysed by 2-oxoisovalerate dehydrogenase E1 component subunit alpha: Tfu_0180; 2-oxoisovalerate dehydrogenase E1 component subunit beta: Tfu_0181.
  (S)-2-Methylbutanoyl-CoA <=> [Dihydrolipoyllysine-residue (2-methylpropanoyl)transferase] S-(2-methylbutanoyl)dihydrolipoyllysine. (S)-2-Methylbutanoyl-CoA + Enzyme N6-(dihydrolipoyl)lysine <=> CoA + [Dihydrolipoyllysine-residue (2-methylpropanoyl)transferase] S-(2-methylbutanoyl)dihydrolipoyllysine (R03174, EC 2.3.1.168). Catalysed by 2-oxoisovalerate dehydrogenase E2 component (dihydrolipoyl transacylase): Tfu_0182.
  alpha-D-Glucose <=> D-Fructose (R00878, EC 5.3.1.5). Catalysed by xylose isomerase: Tfu_1603.
  D-Fructose <=> D-Fructose 6-phosphate. ATP + D-Fructose <=> ADP + D-Fructose 6-phosphate (R00760, EC 2.7.1.4). Catalysed by fructokinase: Tfu_0928.
  D-Fructose 1-phosphate <=> Glycerone phosphate. D-Fructose 1-phosphate <=> Glycerone phosphate + D-Glyceraldehyde (R02568, EC 4.1.2.13). Catalysed by fructose-bisphosphate aldolase, class II: Tfu_3010.
  D-Fructose 1-phosphate <=> D-Fructose 1,6-bisphosphate. ATP + D-Fructose 1-phosphate <=> ADP + D-Fructose 1,6-bisphosphate (R13203, EC 2.7.1.56). Catalysed by 1-phosphofructokinase: Tfu_0696.
  alpha-D-Glucose <=> beta-D-Glucose (R01602, EC 5.1.3.3). Catalysed by aldose 1-epimerase: Tfu_1083.
  beta-D-Glucose <=> beta-D-Glucose 6-phosphate. ATP + beta-D-Glucose <=> ADP + beta-D-Glucose 6-phosphate (R01600, EC 2.7.1.2). Catalysed by glucokinase: Tfu_0273, Tfu_1033.
  beta-D-Glucose <=> beta-D-Glucose 6-phosphate. Polyphosphate + beta-D-Glucose <=> Polyphosphate + beta-D-Glucose 6-phosphate (R02187, EC 2.7.1.63). Catalysed by polyphosphate glucokinase: Tfu_1811.
  alpha-D-Glucose 6-phosphate <=> alpha-D-Glucose. Protein N(pi)-phospho-L-histidine + D-Glucose <=> Protein histidine + alpha-D-Glucose 6-phosphate (R02738, EC 2.7.1.199). Catalysed by sugar PTS system EIIA component: Tfu_2489.
  CMP <=> Cytidine. CMP + H2O <=> Cytidine + Orthophosphate (R00511, EC 3.1.3.5). Catalysed by 5'-nucleotidase: Tfu_1760.
  CDP <=> CMP. ATP + CMP <=> ADP + CDP (R00512, EC 2.7.4.25). Catalysed by CMP/dCMP kinase: Tfu_1209.
  dCTP <=> dUTP. dCTP + H2O <=> dUTP + Ammonia (R02325, EC 3.5.4.13). Catalysed by dCTP deaminase: Tfu_2932.
  dUDP <=> dUMP. ATP + dUMP <=> ADP + dUDP (R02098, EC 2.7.4.9). Catalysed by dTMP kinase: Tfu_2783.
  L-Serine <=> L-Cysteine. L-Serine + Hydrogen sulfide <=> L-Cysteine + H2O (R00891, EC 4.2.1.22). Catalysed by cystathionine beta-synthase: Tfu_0438.
  L-Serine <=> 5,10-Methylenetetrahydromethanopterin. L-Serine + 5,6,7,8-Tetrahydromethanopterin <=> 5,10-Methylenetetrahydromethanopterin + Glycine + H2O (R09099, EC 2.1.2.1). Catalysed by glycine hydroxymethyltransferase: Tfu_2353.
  D-Glycerate <=> 2-Hydroxy-3-oxopropanoate. D-Glycerate + NAD+ <=> 2-Hydroxy-3-oxopropanoate + NADH + H+ (R01745, EC 1.1.1.60). Catalysed by 2-hydroxy-3-oxopropionate reductase: Tfu_1265.
  D-Glycerate <=> 2-Hydroxy-3-oxopropanoate. D-Glycerate + NADP+ <=> 2-Hydroxy-3-oxopropanoate + NADPH + H+ (R01747, EC 1.1.1.60). Catalysed by 2-hydroxy-3-oxopropionate reductase: Tfu_1265.
  Chitin <=> N-Acetyl-D-glucosamine. Chitin + H2O <=> N-Acetyl-D-glucosamine + Chitin (R01206, EC 3.2.1.14). Catalysed by chitinase: Tfu_0580, Tfu_0868.
  Chitin <=> Chitobiose. Chitin + H2O <=> Chitobiose + Chitin (R02334, EC 3.2.1.14). Catalysed by chitinase: Tfu_0580, Tfu_0868.
  Chitobiose <=> N-Acetyl-D-glucosamine. Chitobiose + H2O <=> 2 N-Acetyl-D-glucosamine (R00022, EC 3.2.1.52). Catalysed by beta-N-acetylhexosaminidase: Tfu_2486.
  Uroporphyrinogen I <=> Coproporphyrinogen I. Uroporphyrinogen I <=> Coproporphyrinogen I + 4 CO2 (R04972, EC 4.1.1.37). Catalysed by uroporphyrinogen decarboxylase: Tfu_1899.
  Protoporphyrin <=> Magnesium protoporphyrin. ATP + Protoporphyrin + Magnesium cation + H2O <=> ADP + Orthophosphate + Magnesium protoporphyrin + 2 H+ (R03877, EC 6.6.1.1). Catalysed by magnesium chelatase subunit D: Tfu_0313; magnesium chelatase subunit I: Tfu_0443.
  Heme <=> Heme O. Heme + H2O + trans,trans-Farnesyl diphosphate <=> Heme O + Diphosphate (R07411, EC 2.5.1.141). Catalysed by heme o synthase: Tfu_2001.
  Heme O <=> Heme A. Heme O + H2O + 2 Acceptor <=> Heme A + 2 Reduced acceptor (R07412, EC 1.17.99.9). Catalysed by heme a synthase: Tfu_1995.
  Heme <=> Biliverdin. Heme + 6 Reduced ferredoxin + 3 Oxygen + 6 H+ <=> Biliverdin + Fe2+ + CO + 6 Oxidized ferredoxin + 3 H2O (R11579, EC 1.14.15.20). Catalysed by heme oxygenase (biliverdin-producing, ferredoxin): Tfu_2345.
  Hydroxyproline <=> L-1-Pyrroline-3-hydroxy-5-carboxylate. Hydroxyproline + NAD+ <=> L-1-Pyrroline-3-hydroxy-5-carboxylate + NADH + H+ (R03291, EC 1.5.1.2). Catalysed by pyrroline-5-carboxylate reductase: Tfu_2708.
  Hydroxyproline <=> L-1-Pyrroline-3-hydroxy-5-carboxylate. Hydroxyproline + NADP+ <=> L-1-Pyrroline-3-hydroxy-5-carboxylate + NADPH + H+ (R03293, EC 1.5.1.2). Catalysed by pyrroline-5-carboxylate reductase: Tfu_2708.
  UMP <=> Uridine. UMP + H2O <=> Uridine + Orthophosphate (R00963, EC 3.1.3.5). Catalysed by 5'-nucleotidase: Tfu_1760.
  UMP <=> Uracil. UMP + Diphosphate <=> Uracil + 5-Phospho-alpha-D-ribose 1-diphosphate (R00966, EC 2.4.2.9). Catalysed by pyrimidine operon attenuation protein / uracil phosphoribosyltransferase: Tfu_1053.
  Thiamin diphosphate <=> Thiamin monophosphate. Thiamin diphosphate + H2O <=> Thiamin monophosphate + Orthophosphate (R00615, EC 3.6.1.-). Catalysed by ribosome biogenesis GTPase / thiamine phosphate phosphatase: Tfu_0543.
  Thiamin diphosphate <=> Thiamin triphosphate. Thiamin diphosphate + ADP <=> Thiamin triphosphate + AMP (R11319, EC 2.7.4.3). Catalysed by adenylate kinase: Tfu_2625.
  Inositol 1-phosphate <=> myo-Inositol. Inositol 1-phosphate + H2O <=> myo-Inositol + Orthophosphate (R01185, EC 3.1.3.25). Catalysed by myo-inositol-1(or 4)-monophosphatase: Tfu_1212, Tfu_1943.
  1-Phosphatidyl-D-myo-inositol <=> Phosphatidyl-myo-inositol monomannoside. GDP-D-mannose + 1-Phosphatidyl-D-myo-inositol <=> GDP + Phosphatidyl-myo-inositol monomannoside (R12038, EC 2.4.1.345). Catalysed by phosphatidyl-myo-inositol alpha-mannosyltransferase: Tfu_2101.
  Phosphatidyl-myo-inositol monomannoside <=> Triacylated phosphatidyl-myo-inositol monomannoside. Acyl-CoA + Phosphatidyl-myo-inositol monomannoside <=> CoA + Triacylated phosphatidyl-myo-inositol monomannoside (R12039, EC 2.3.1.265). Catalysed by phosphatidylinositol dimannoside acyltransferase: Tfu_2102.
  Triacylated phosphatidyl-myo-inositol monomannoside <=> Triacylated phosphatidyl-myo-inositol dimannoside. GDP-D-mannose + Triacylated phosphatidyl-myo-inositol monomannoside <=> GDP + Triacylated phosphatidyl-myo-inositol dimannoside (R12041, EC 2.4.1.346). Catalysed by phosphatidyl-myo-inositol dimannoside synthase: Tfu_1764.
  Phosphatidyl-myo-inositol monomannoside <=> Phosphatidyl-myo-inositol dimannoside. GDP-D-mannose + Phosphatidyl-myo-inositol monomannoside <=> GDP + Phosphatidyl-myo-inositol dimannoside (R12040, EC 2.4.1.346). Catalysed by phosphatidyl-myo-inositol dimannoside synthase: Tfu_1764.
  Phosphatidyl-myo-inositol dimannoside <=> Triacylated phosphatidyl-myo-inositol dimannoside. Acyl-CoA + Phosphatidyl-myo-inositol dimannoside <=> CoA + Triacylated phosphatidyl-myo-inositol dimannoside (R12042, EC 2.3.1.265). Catalysed by phosphatidylinositol dimannoside acyltransferase: Tfu_2102.
  Menaquinone <=> Menaquinol. Menaquinone + H+ + NADH <=> Menaquinol + NAD+ (R02964, EC 1.6.5.2). Catalysed by NAD(P)H dehydrogenase (quinone): Tfu_1047.
  2-Polyprenyl-6-methoxy-1,4-benzoquinone <=> 2-Polyprenyl-3-methyl-6-methoxy-1,4-benzoquinone. 2-Polyprenyl-6-methoxy-1,4-benzoquinone + S-Adenosyl-L-methionine <=> 2-Polyprenyl-3-methyl-6-methoxy-1,4-benzoquinone + S-Adenosyl-L-homocysteine (R08774). Catalysed by demethylmenaquinone methyltransferase / 2-methoxy-6-polyprenyl-1,4-benzoquinol methylase: Tfu_2697.
  Links Ubiquinol and Ubiquinone. 2 Ubiquinol + Oxygen + 4 H+ <=> 2 Ubiquinone + 2 H2O + 4 H+ (R11325, EC 7.1.1.7). Catalysed by cytochrome bd ubiquinol oxidase subunit I: Tfu_0638, Tfu_0766; cytochrome bd ubiquinol oxidase subunit II: Tfu_0637, Tfu_0765.
  meso-2,6-Diaminoheptanedioate <=> UDP-N-acetylmuramoyl-L-alanyl-gamma-D-glutamyl-meso-2,6-diaminopimelate. ATP + UDP-N-acetylmuramoyl-L-alanyl-D-glutamate + meso-2,6-Diaminoheptanedioate <=> ADP + Orthophosphate + UDP-N-acetylmuramoyl-L-alanyl-gamma-D-glutamyl-meso-2,6-diaminopimelate (R02788, EC 6.3.2.13). Catalysed by UDP-N-acetylmuramoyl-L-alanyl-D-glutamate--2,6-diaminopimelate ligase: Tfu_1105.
  UDP-N-acetylmuramoyl-L-alanyl-gamma-D-glutamyl-meso-2,6-diaminopimelate <=> UDP-N-acetylmuramoyl-L-alanyl-D-glutamyl-6-carboxy-L-lysyl-D-alanyl-D-alanine. ATP + UDP-N-acetylmuramoyl-L-alanyl-gamma-D-glutamyl-meso-2,6-diaminopimelate + D-Alanyl-D-alanine <=> ADP + Orthophosphate + UDP-N-acetylmuramoyl-L-alanyl-D-glutamyl-6-carboxy-L-lysyl-D-alanyl-D-alanine (R04617, EC 6.3.2.10). Catalysed by UDP-N-acetylmuramoyl-tripeptide--D-alanyl-D-alanine ligase: Tfu_1106.
  UDP-N-acetylmuramoyl-L-alanyl-D-glutamyl-6-carboxy-L-lysyl-D-alanyl-D-alanine <=> Undecaprenyl-diphospho-N-acetylmuramoyl-L-alanyl-D-glutamyl-meso-2,6-diaminopimeloyl-D-alanyl-D-alanine. UDP-N-acetylmuramoyl-L-alanyl-D-glutamyl-6-carboxy-L-lysyl-D-alanyl-D-alanine + di-trans,poly-cis-Undecaprenyl phosphate <=> UMP + Undecaprenyl-diphospho-N-acetylmuramoyl-L-alanyl-D-glutamyl-meso-2,6-diaminopimeloyl-D-alanyl-D-alanine (R05630, EC 2.7.8.13). Catalysed by phospho-N-acetylmuramoyl-pentapeptide-transferase: Tfu_1107.
  Undecaprenyl-diphospho-N-acetylmuramoyl-L-alanyl-D-glutamyl-meso-2,6-diaminopimeloyl-D-alanyl-D-alanine <=> Undecaprenyl-diphospho-N-acetylmuramoyl-(N-acetylglucosamine)-L-alanyl-D-glutamyl-meso-2,6-diaminopimeloyl-D-alanyl-D-alanine. Undecaprenyl-diphospho-N-acetylmuramoyl-L-alanyl-D-glutamyl-meso-2,6-diaminopimeloyl-D-alanyl-D-alanine + UDP-N-acetyl-alpha-D-glucosamine <=> Undecaprenyl-diphospho-N-acetylmuramoyl-(N-acetylglucosamine)-L-alanyl-D-glutamyl-meso-2,6-diaminopimeloyl-D-alanyl-D-alanine + UDP (R05032, EC 2.4.1.227). Catalysed by UDP-N-acetylglucosamine--N-acetylmuramyl-(pentapeptide) pyrophosphoryl-undecaprenol N-acetylglucosamine transferase: Tfu_1110.
  Sucrose <=> D-Glucose + D-Fructose. Sucrose + H2O <=> D-Fructose + D-Glucose (R00801, EC 3.2.1.20). Catalysed by alpha-glucosidase: Tfu_0833.
  UDP-glucose <=> alpha,alpha'-Trehalose 6-phosphate. UDP-glucose + alpha-D-Glucose 6-phosphate <=> UDP + alpha,alpha'-Trehalose 6-phosphate (R02737, EC 2.4.1.15). Catalysed by trehalose 6-phosphate synthase: Tfu_0225.
  alpha,alpha'-Trehalose 6-phosphate <=> alpha,alpha-Trehalose. alpha,alpha'-Trehalose 6-phosphate + H2O <=> alpha,alpha-Trehalose + Orthophosphate (R02778, EC 3.1.3.12). Catalysed by trehalose 6-phosphate phosphatase: Tfu_0224.
  Cellulose <=> Cellobiose. Cellulose + H2O <=> Cellulose + Cellobiose (R02886, EC 3.2.1.91). Catalysed by cellulose 1,4-beta-cellobiosidase: Tfu_0620.
  Cellobiose <=> D-Glucose. Cellobiose + H2O <=> 2 D-Glucose (R00306, EC 3.2.1.21). Catalysed by beta-glucosidase: Tfu_1607; beta-glucosidase: Tfu_0937, Tfu_1629.
  Cellulose <=> Cellodextrin. Cellulose + H2O <=> Cellulose + Cellodextrin (R11307, EC 3.2.1.4). Catalysed by endoglucanase: Tfu_0901, Tfu_1074, Tfu_1627, Tfu_2176, Tfu_2712.
  Cellodextrin <=> Cellobiose. Cellodextrin + (n-2) H2O <=> (n-2) D-Glucose + Cellobiose (R02887, EC 3.2.1.21). Catalysed by beta-glucosidase: Tfu_1607; beta-glucosidase: Tfu_0937, Tfu_1629.
  Cellodextrin <=> Cellobiose (R11308, EC 3.2.1.4, 3.2.1.91). Catalysed by endoglucanase: Tfu_0901, Tfu_1074, Tfu_1627, Tfu_2176, Tfu_2712; cellulose 1,4-beta-cellobiosidase: Tfu_0620.
  beta-D-Glucoside <=> D-Glucose. beta-D-Glucoside + H2O <=> D-Glucose + ROH (R03527, EC 3.2.1.21). Catalysed by beta-glucosidase: Tfu_1607; beta-glucosidase: Tfu_0937, Tfu_1629.
  D-Glucuronolactone <=> D-Glucarate. D-Glucuronolactone + NAD+ + 2 H2O <=> D-Glucarate + NADH + H+ (R02957, EC 1.2.1.3). Catalysed by aldehyde dehydrogenase (NAD+): Tfu_1471, Tfu_1776.
  5-Dehydro-4-deoxy-D-glucarate <=> 2,5-Dioxopentanoate. 5-Dehydro-4-deoxy-D-glucarate <=> 2,5-Dioxopentanoate + H2O + CO2 (R02279, EC 4.2.1.41). Catalysed by 5-dehydro-4-deoxyglucarate dehydratase: Tfu_1718.
  O-Succinyl-L-homoserine <=> 2-Oxobutanoate. O-Succinyl-L-homoserine + H2O <=> 2-Oxobutanoate + Succinate + Ammonia (R00999, EC 2.5.1.48). Catalysed by cystathionine gamma-synthase: Tfu_0440.
  O-Succinyl-L-homoserine <=> L-Homocysteine. O-Succinyl-L-homoserine + Hydrogen sulfide <=> L-Homocysteine + Succinate (R01288, EC 2.5.1.48). Catalysed by cystathionine gamma-synthase: Tfu_0440.
  Indole-3-acetaldehyde <=> Indole-3-acetate. Indole-3-acetaldehyde + NAD+ + H2O <=> Indole-3-acetate + NADH + H+ (R02678, EC 1.2.1.3). Catalysed by aldehyde dehydrogenase (NAD+): Tfu_1471, Tfu_1776.
  (Indol-3-yl)acetamide <=> Indole-3-acetate. (Indol-3-yl)acetamide + H2O <=> Indole-3-acetate + Ammonia (R03096, EC 3.5.1.4). Catalysed by amidase: Tfu_1572, Tfu_2207.
  L-Formylkynurenine <=> Formylanthranilate. L-Formylkynurenine + H2O <=> Formylanthranilate + L-Alanine (R03936, EC 3.7.1.3). Catalysed by kynureninase: Tfu_0922.
  Anthranilate <=> L-Kynurenine. L-Kynurenine + H2O <=> Anthranilate + L-Alanine (R00987, EC 3.7.1.3). Catalysed by kynureninase: Tfu_0922.
  3-Hydroxyanthranilate <=> Cinnavalininate. 2 3-Hydroxyanthranilate + 4 Oxygen <=> Cinnavalininate + 2 Superoxide + 2 Hydrogen peroxide + 2 H+ (R02670, EC 1.11.1.6). Catalysed by catalase: Tfu_1649.
  Nicotinate D-ribonucleotide <=> Nicotinate. Nicotinate D-ribonucleotide + Diphosphate + ADP + Orthophosphate <=> Nicotinate + 5-Phospho-alpha-D-ribose 1-diphosphate + ATP + H2O + H+ (R01724, EC 6.3.4.21). Catalysed by nicotinate phosphoribosyltransferase: Tfu_2373.
  Nicotinate <=> Nicotinamide. Nicotinamide + H2O <=> Nicotinate + Ammonia (R01268, EC 3.5.1.19). Catalysed by nicotinamidase/pyrazinamidase: Tfu_2374.
  Nicotinate D-ribonucleotide <=> Deamino-NAD+. Deamino-NAD+ + H2O <=> AMP + Nicotinate D-ribonucleotide (R03004, EC 3.6.1.22). Catalysed by NAD+ diphosphatase: Tfu_0527.
  Nicotinate D-ribonucleotide <=> Nicotinate D-ribonucleoside. Nicotinate D-ribonucleotide + H2O <=> Nicotinate D-ribonucleoside + Orthophosphate (R03346, EC 3.1.3.5). Catalysed by 5'-nucleotidase: Tfu_1760.
  Nicotinate D-ribonucleoside <=> Nicotinate. Nicotinate D-ribonucleoside + Orthophosphate <=> Nicotinate + alpha-D-Ribose 1-phosphate + H+ (R02295, EC 2.4.2.1). Catalysed by purine-nucleoside phosphorylase: Tfu_2242.
  NAD+ <=> NADP+. ATP + NAD+ <=> ADP + NADP+ (R00104, EC 2.7.1.23). Catalysed by NAD+ kinase: Tfu_2033.
  NAD+ <=> Nicotinamide. NAD+ + Histone N6-acetyl-L-lysine + H2O <=> Nicotinamide + Histone-L-lysine + O-Acetyl-ADP-ribose + H+ (R10633, EC 2.3.1.286). Catalysed by NAD-dependent protein deacetylase/lipoamidase: Tfu_1336.
  NAD+ <=> Nicotinamide. NAD+ + Protein N6-acetyl-L-lysine + H2O <=> Nicotinamide + Protein lysine + O-Acetyl-ADP-ribose + H+ (R10634, EC 2.3.1.286). Catalysed by NAD-dependent protein deacetylase/lipoamidase: Tfu_1336.
  dGDP <=> dGTP. dGTP + Pyruvate <=> dGDP + Phosphoenolpyruvate (R01858, EC 2.7.1.40). Catalysed by pyruvate kinase: Tfu_1179.
  dGDP <=> dGMP. ATP + dGMP <=> ADP + dGDP (R02090, EC 2.7.4.8). Catalysed by guanylate kinase: Tfu_1062.
  dCDP <=> dCMP. ATP + dCMP <=> ADP + dCDP (R01665, EC 2.7.4.25). Catalysed by CMP/dCMP kinase: Tfu_1209.
  Links Enzyme N6-(lipoyl)lysine + 4-Methyl-2-oxopentanoate and [Dihydrolipoyllysine-residue (2-methylpropanoyl)transferase] S-(3-methylbutanoyl)dihydrolipoyllysine. 4-Methyl-2-oxopentanoate + Enzyme N6-(lipoyl)lysine <=> [Dihydrolipoyllysine-residue (2-methylpropanoyl)transferase] S-(3-methylbutanoyl)dihydrolipoyllysine + CO2 (R01702, EC 1.2.4.4). Catalysed by 2-oxoisovalerate dehydrogenase E1 component subunit alpha: Tfu_0180; 2-oxoisovalerate dehydrogenase E1 component subunit beta: Tfu_0181.
  1,4-beta-D-Mannan <=> D-Mannose. 1,4-beta-D-Mannan + (n-1) H2O <=> n D-Mannose (R01332, EC 3.2.1.78). Catalysed by mannan endo-1,4-beta-mannosidase: Tfu_0900.
  L-Alanine <=> Pyruvate. L-Alanine + NAD+ + H2O <=> Pyruvate + Ammonia + NADH + H+ (R00396, EC 1.4.1.1). Catalysed by alanine dehydrogenase: Tfu_0961.
  L-Alanine <=> D-Alanine (R00401, EC 5.1.1.1). Catalysed by alanine racemase: Tfu_2606.
  L-Citrulline <=> L-Arginine. L-Arginine + H2O <=> L-Citrulline + Ammonia (R00552, EC 3.5.3.6). Catalysed by arginine deiminase: Tfu_1993.
  4-Guanidinobutanamide <=> 4-Guanidinobutanoate. 4-Guanidinobutanamide + H2O <=> 4-Guanidinobutanoate + Ammonia (R03180, EC 3.5.1.4). Catalysed by amidase: Tfu_1572, Tfu_2207.
  Indole <=> L-Tryptophan. L-Serine + Indole <=> L-Tryptophan + H2O (R00674, EC 4.2.1.20). Catalysed by tryptophan synthase alpha chain: Tfu_1166; tryptophan synthase beta chain: Tfu_1165.
  Pyridoxal phosphate <=> Pyridoxamine phosphate. Pyridoxamine phosphate + H2O + Oxygen <=> Pyridoxal phosphate + Ammonia + Hydrogen peroxide (R00277, EC 1.4.3.5). Catalysed by pyridoxamine 5'-phosphate oxidase: Tfu_0248.
  D-Gluconic acid <=> 6-Phospho-D-gluconate. ATP + D-Gluconic acid <=> ADP + 6-Phospho-D-gluconate (R01737, EC 2.7.1.12). Catalysed by gluconokinase: Tfu_2114.
  2-Dehydro-3-deoxy-D-gluconate <=> (4S)-4,6-Dihydroxy-2,5-dioxohexanoate. 2-Dehydro-3-deoxy-D-gluconate + NAD+ <=> (4S)-4,6-Dihydroxy-2,5-dioxohexanoate + NADH + H+ (R01542, EC 1.1.1.127). Catalysed by 2-dehydro-3-deoxy-D-gluconate 5-dehydrogenase: Tfu_1298.
  Thiamine <=> 5-(2-Hydroxyethyl)-4-methylthiazole + 4-Amino-5-hydroxymethyl-2-methylpyrimidine. Thiamine + H2O <=> 4-Amino-5-hydroxymethyl-2-methylpyrimidine + 5-(2-Hydroxyethyl)-4-methylthiazole + H+ (R02133, EC 3.5.99.2). Catalysed by thiaminase (transcriptional activator TenA): putative transcriptional regulator (Tfu_2953).
  4-Amino-5-aminomethyl-2-methylpyrimidine <=> 4-Amino-5-hydroxymethyl-2-methylpyrimidine. 4-Amino-5-aminomethyl-2-methylpyrimidine + H2O <=> 4-Amino-5-hydroxymethyl-2-methylpyrimidine + Ammonia (R09993, EC 3.5.99.2). Catalysed by thiaminase (transcriptional activator TenA): putative transcriptional regulator.
  Thymidine <=> dTMP. dTMP + H2O <=> Thymidine + Orthophosphate (R01569, EC 3.1.3.5). Catalysed by 5'-nucleotidase: Tfu_1760.
  3-Oxopimeloyl-CoA <=> Glutaryl-CoA. 3-Oxopimeloyl-CoA + CoA <=> Glutaryl-CoA + Acetyl-CoA (R05586, EC 2.3.1.16). Catalysed by acetyl-CoA acyltransferase: Tfu_0253, Tfu_1278, Tfu_1903.
  Biotin <=> Biotinyl-5'-AMP. ATP + Biotin <=> Diphosphate + Biotinyl-5'-AMP (R01074, EC 6.3.4.15). Catalysed by BirA family transcriptional regulator, biotin operon repressor / biotin---[acetyl-CoA-carboxylase] ligase: Tfu_2553.
  Biotinyl-5'-AMP <=> Holo-[carboxylase]. Biotinyl-5'-AMP + Apo-[carboxylase] <=> AMP + Holo-[carboxylase] (R05145, EC 6.3.4.15). Catalysed by BirA family transcriptional regulator, biotin operon repressor / biotin---[acetyl-CoA-carboxylase] ligase: Tfu_2553.
  HCO3- <=> CO2. HCO3- + H+ <=> CO2 + H2O (R10092, EC 4.2.1.1). Catalysed by carbonic anhydrase: Tfu_2132.
  alpha-Maltose 1-phosphate <=> Amylose. alpha-Maltose 1-phosphate + Amylose(n) <=> Orthophosphate + Amylose(n+2) (R09994, EC 2.4.99.16). Catalysed by starch synthase (maltosyl-transferring): Tfu_0585.
  Starch <=> Dextrin. Starch <=> Dextrin + Maltose (R02112, EC 3.2.1.1). Catalysed by alpha-amylase: Tfu_0985; maltose alpha-D-glucosyltransferase / alpha-amylase: Tfu_0584.
  Maltodextrin <=> Maltose. Maltodextrin + H2O <=> Maltose (R11262, EC 3.2.1.1). Catalysed by alpha-amylase: Tfu_0985; maltose alpha-D-glucosyltransferase / alpha-amylase: Tfu_0584.
  Maltose <=> D-Glucose. Maltose + H2O <=> 2 D-Glucose (R00028, EC 3.2.1.20). Catalysed by alpha-glucosidase: Tfu_0833.
  Maltose <=> alpha,alpha-Trehalose (R01557, EC 5.4.99.16). Catalysed by maltose alpha-D-glucosyltransferase / alpha-amylase: Tfu_0584.
  Maltose <=> D-Glucose. Amylose + n D-Glucose <=> n Maltose (R05196, EC 2.4.1.25). Catalysed by 4-alpha-glucanotransferase: Tfu_2205.
  Maltose <=> alpha-Maltose 1-phosphate. ATP + Maltose <=> ADP + alpha-Maltose 1-phosphate (R09945, EC 2.7.1.175). Catalysed by maltokinase: Tfu_0583.
  4a-Hydroxytetrahydrobiopterin <=> Dihydrobiopterin. 4a-Hydroxytetrahydrobiopterin <=> Dihydrobiopterin + H2O (R04734, EC 4.2.1.96). Catalysed by 4a-hydroxytetrahydrobiopterin dehydratase: Tfu_1547.
  Naringenin <=> Naringenin 7-O-beta-D-glucoside. Naringenin 7-O-beta-D-glucoside + H2O <=> Naringenin + beta-D-Glucose (R13081, EC 3.2.1.21). Catalysed by beta-glucosidase: Tfu_1607; beta-glucosidase: Tfu_0937, Tfu_1629.
  (S)-4-Hydroxymandelonitrile <=> Dhurrin. Dhurrin + H2O <=> (S)-4-Hydroxymandelonitrile + beta-D-Glucose (R10035, EC 3.2.1.21). Catalysed by beta-glucosidase: Tfu_1607; beta-glucosidase: Tfu_0937, Tfu_1629.

Name of this pathway: Metabolic pathways - Thermobifida fusca
KEGG pathway tfu01100
